AGORA2 Escherichia coli KTE232: Steroid metabolism
Organism: Escherichia coli KTE232
3 reactions and 5 genes.

1. 3alpha,7alpha,24-trihydroxy-5beta-cholestanoyl-CoA oxidoreductase (NAD)
   25(S)-trihydroxycoprostanoyl-CoA + Nicotinamide adenine dinucleotide <-> 3a,7a-Dihydroxy-5b-24-oxocholestanoyl-CoA + proton + Nicotinamide adenine dinucleotide - reduced  (cytosol)
   Genes: WGQ_RS02730 or WGQ_RS09920

2. 11-Deoxycorticosterone ketol-isomerase
   11-deoxycorticosterone <-> 20-Hydroxy-3-oxopregn-4-en-21-al  (cytosol)
   Genes: WGQ_RS07840 or WP_000724173.1

3. ergosterol:NADP+ D24(241)-oxidoreductase
   Ergosterol + Nicotinamide adenine dinucleotide phosphate <-> Ergosta-5,7,22,24,(28)-tetraen-3beta-ol + proton + Nicotinamide adenine dinucleotide phosphate - reduced  (cytosol)
   Genes: WP_000323729.1

Genes: WGQ_RS02730, WGQ_RS09920, WGQ_RS07840, WP_000724173.1, WP_000323729.1